De Novo Triacylglycerol Biosynthesis TG(16:1(9Z)/22:1(13Z)/22:1(13Z)) (SMP0074511, PW075527)

Organism: Bos taurus
Category: Metabolic
Propagated by homology from PW022283

Summary:
A triglyceride (TG, triacylglycerol, TAG, or triacylglyceride) is an ester derived from glycerol and three fatty acids. Triglycerides are the main constituents of body fat in humans and other animals, as well as vegetable fat. They are also present in the blood to enable the bidirectional transference of adipose fat and blood glucose from the liver, and are a major component of human skin oils (Wikipedia). De novo biosynthesis of triglycerides is also known as the phosphatidic acid pathway, and it is mainly associated with the liver and adipose tissue. All membrane-localized enzymes are coloured dark green in the image. First, dihydroxyacetone phosphate (or glycerone phosphate) from glycolysis is used by the cytosolic enzyme glycerol-3-phosphate dehydrogenase [NAD(+)] to synthesize sn-glycerol 3-phosphate. Second, the mitochondrial outer membrane enzyme glycerol-3-phosphate acyltransferase esterifies an acyl-group to the sn-1 position of sn-glycerol 3-phosphate to form 1-acyl-sn-glycerol 3-phosphate (lysophosphatidic acid or LPA). The next three steps are localized to the endoplasmic reticulum membrane. The enzyme 1-acyl-sn-glycerol-3-phosphate acyltransferase converts LPA into phosphatidic acid (1,2-diacyl-sn-glycerol 3-phosphate) by esterifying an acyl-group to the sn-2 position of the glycerol backbone. Next, magnesium-dependent phosphatidate phosphatase catalyzes the conversion of phosphatidic acid into diacylglycerol. Last, the enzyme diacylglycerol O-acyltransferase synthesizes triacylglycerol from diacylglycerol and a fatty acyl-CoA.

Steps:
1. NADH + Dihydroxyacetone phosphate + Hydrogen Ion => NAD + Glycerol 3-phosphate; catalyst: Glycerol-3-phosphate dehydrogenase [NAD(+)], cytoplasmic (GPD1)
2. Palmitoleyl-CoA + Glycerol 3-phosphate => Coenzyme A + LPA(16:1(9Z)/0:0); catalyst: Dihydroxyacetone phosphate acyltransferase (GNPAT)
3. Transport: LPA(16:1(9Z)/0:0) [Mitochondrial Outer Membrane] => LPA(16:1(9Z)/0:0) [Endoplasmic Reticulum Membrane]
4. LPA(16:1(9Z)/0:0) + Erucoyl-CoA => Coenzyme A + PA(16:1(9Z)/22:1(13Z)); catalyst: 1-acyl-sn-glycerol-3-phosphate acyltransferase alpha (AGPAT1)
5. Water + PA(16:1(9Z)/22:1(13Z)) => DG(16:1(9Z)/22:1(13Z)/0:0) + Phosphate; catalyst: Lipin 1 (LPIN1)
6. DG(16:1(9Z)/22:1(13Z)/0:0) + Erucoyl-CoA => Coenzyme A + TG(16:1(9Z)/22:1(13Z)/22:1(13Z)); catalyst: Diacylglycerol O-acyltransferase 1 (DGAT1)

Linked pathways:
Glycolysis via Dihydroxyacetone phosphate

Proteins:
Glycerol-3-phosphate dehydrogenase [NAD(+)], cytoplasmic (GPD1, Q5EA88); Dihydroxyacetone phosphate acyltransferase (GNPAT, A4IF87); Lipin 1 (LPIN1, E1BPE8); Diacylglycerol O-acyltransferase 1 (DGAT1, Q8MK44); 1-acyl-sn-glycerol-3-phosphate acyltransferase alpha (AGPAT1, Q95JH2)

Metabolites:
Coenzyme A; DG(16:1(9Z)/22:1(13Z)/0:0); Dihydroxyacetone phosphate; Erucoyl-CoA; Glycerol 3-phosphate; Hydrogen Ion; LPA(16:1(9Z)/0:0); NAD; NADH; PA(16:1(9Z)/22:1(13Z)); Palmitoleyl-CoA; Phosphate; TG(16:1(9Z)/22:1(13Z)/22:1(13Z)); Water

References:
PMID 8944226